Reactions with no subsystem in Neurospora crassa OR74A (part 4 of 5)
Subsystem of iJDZ836 (ModelSEED/ModelSEEDDatabase), a genome-scale metabolic model of Neurospora crassa OR74A. It holds 1097 reactions and 309 genes.

625. CellWallComposition
   0.34 N,N'-diacetylchitobiose + 0.83 UDP-alpha-N-acetyl-D-glucosamine + 0.71 1,3-beta-D-glucan -> a carbohydrate  (cytosol)

626. NGAM
   ATP + H2O -> ADP + H+ + phosphate  (cytosol)

627. GLYCOLALD-DEHYDROG-RXN (GLYCOLALD-DEHYDROG-RXN-L2R), EC 1.2.1.21
   glycolaldehyde + NAD+ + H2O -> glycolate + NADH + 2 H+  (cytosol)

628. TRANS-RXN2T-232 (TRANS-RXN2T-232-L2R[CCO-MIT])
   CO2 [mitochondrial lumen] -> CO2 [cytosol]
   Genes: none (spontaneous)

629. TRANS-RXN2T-232 (TRANS-RXN2T-232-R2L[CCO-MIT])
   CO2 [cytosol] -> CO2 [mitochondrial lumen]
   Genes: none (spontaneous)

630. TRANS-RXN2T-231 (TRANS-RXN2T-231-L2R[CCO-EXTRACELLULAR])
   oxygen [extracellular space] -> oxygen [cytosol]
   Genes: none (spontaneous)

631. TRANS-RXN2T-231 (TRANS-RXN2T-231-R2L[CCO-EXTRACELLULAR])
   oxygen [cytosol] -> oxygen [extracellular space]
   Genes: none (spontaneous)

632. TRANS-RXN2T-232 (TRANS-RXN2T-232-L2R[CCO-EXTRACELLULAR])
   CO2 [cytosol] -> CO2 [extracellular space]
   Genes: none (spontaneous)

633. TRANS-RXN2T-232 (TRANS-RXN2T-232-R2L[CCO-EXTRACELLULAR])
   CO2 [extracellular space] -> CO2 [cytosol]
   Genes: none (spontaneous)

634. R9-RXN (R9-RXN-L2R), EC 4.2.1.17
   (R)-3-hydroxybutanoyl-CoA -> crotonyl-CoA + H2O  (cytosol)
   Genes: NCU06448

635. RXN2T-111 (RXN2T-111-R2L), EC 1.3.99.7
   NADH + CO2 + crotonyl-CoA -> NAD+ + glutaryl-CoA  (cytosol)
   Genes: NCU02291

636. RXN2T-456 (RXN2T-456-R2L), EC 1.3.1.38
   NADPH + crotonyl-CoA + H+ -> NADP+ + butanoyl-CoA  (cytosol)
   Genes: NCU00655

637. RXN2T-109 (RXN2T-109-L2R), EC 1.3.3.6
   butanoyl-CoA + oxygen -> hydrogen peroxide + crotonyl-CoA  (cytosol)

638. RXN2T-196 (RXN2T-196-L2R), EC 3.1.2.2
   butanoyl-CoA + H2O -> 2-butanoate + CoA + H+  (cytosol)
   Genes: NCU00580

639. TRANS-RXN2T-309 (TRANS-RXN2T-309-L2R[CCO-GLYOXYSOME])
   2-butanoate [cytosol] -> 2-butanoate [glyoxysome]
   Genes: NCU06032

640. RXN2T-101 (RXN2T-101-L2R[CCO-GLYOXYSOME]), EC 6.2.1.3
   ATP + 2-butanoate + CoA -> AMP + diphosphate + butanoyl-CoA  (glyoxysome)
   Genes: NCU04380 or NCU01654 or NCU06063 or NCU03929

641. RXN2T-104 (RXN2T-104-L2R[CCO-GLYOXYSOME]), EC 1.3.99.3
   FAD + butanoyl-CoA + H+ -> crotonyl-CoA + FADH2  (glyoxysome)
   Genes: acd-2 or NCU09885 or acd-1

642. RXN2T-103 (RXN2T-103-R2L[CCO-GLYOXYSOME]), EC 4.2.1.17
   crotonyl-CoA + H2O -> (S)-3-hydroxybutanoyl-CoA  (glyoxysome)
   Genes: fox-2 or NCU06448

643. RXN2T-105 (RXN2T-105-L2R[CCO-GLYOXYSOME]), EC 1.1.1.35
   (S)-3-hydroxybutanoyl-CoA + NAD+ -> acetoacetyl-CoA + NADH + H+  (glyoxysome)
   Genes: fox-2

644. TRANS-RXN2T-309 (TRANS-RXN2T-309-R2L[CCO-GLYOXYSOME])
   2-butanoate [glyoxysome] -> 2-butanoate [cytosol]
   Genes: NCU06032

645. TRANS-RXN2T-309 (TRANS-RXN2T-309-R2L[CCO-PM-FUNGI])
   2-butanoate [cytosol] -> 2-butanoate [extracellular space]
   Genes: NCU06032

646. TRANS-RXN2T-309 (TRANS-RXN2T-309-L2R[CCO-PM-FUNGI])
   2-butanoate [extracellular space] -> 2-butanoate [cytosol]
   Genes: NCU06032

647. RXN0-5462 (RXN0-5462-L2R), EC 3.6.5.-
   GTP + H2O -> GDP + phosphate + H+  (cytosol)
   Genes: NCU02123 or uvs-5 or NCU04149

648. 3.6.4.4-RXN (_3.6.4.4-RXN-L2R)
   ATP + H2O -> phosphate + ADP + H+  (cytosol)
   Genes: NCU02626 or NCU05028 or kin-3 or NCU05180 or NCU06144 or NCU04581 or NCU06832 or NCU00927 or nkin-2

649. TRANS-RXN2T-6 (TRANS-RXN2T-6-L2R[CCO-PM-FUNGI])
   adenine [extracellular space] -> adenine [cytosol]
   Genes: NCU07578 or NCU00316

650. TRANS-RXN2T-12 (TRANS-RXN2T-12-L2R[CCO-PM-FUNGI])
   nitrite [extracellular space] -> nitrite [cytosol]
   Genes: NCU00758

651. RXN2T-442 (RXN2T-442-L2R), EC 1.7.1.4
   nitrite + 3 NADPH + 5 H+ -> ammonium + 3 NADP+ + 2 H2O  (cytosol)
   Genes: nit-6

652. RXN2T-443 (RXN2T-443-L2R), EC 1.7.1.4
   nitrite + 3 NADH + 5 H+ -> ammonium + 3 NAD+ + 2 H2O  (cytosol)
   Genes: nit-6

653. RXN2T-444 (RXN2T-444-R2L), EC 1.7.1.4
   nitrite + 3 NADPH + 4 H+ -> ammonium hydroxide + 3 NADP+ + H2O  (cytosol)
   Genes: nit-6

654. RXN-8888 (RXN-8888-L2R)
   ammonium hydroxide -> ammonia + H2O  (cytosol)
   Genes: none (spontaneous)

655. RXN2T-445 (RXN2T-445-R2L), EC 1.7.1.4
   nitrite + 3 NADH + 4 H+ -> ammonium hydroxide + 3 NAD+ + H2O  (cytosol)
   Genes: nit-6

656. TRANS-RXN2T-32 (TRANS-RXN2T-32-L2R[CCO-PM-FUNGI])
   GTP [extracellular space] -> GTP [cytosol]
   Genes: NCU01911

657. TRANS-RXN2T-33 (TRANS-RXN2T-33-L2R[CCO-PM-FUNGI])
   GDP [extracellular space] -> GDP [cytosol]
   Genes: NCU01911

658. TRANS-RXN2T-40 (TRANS-RXN2T-40-L2R[CCO-PM-FUNGI])
   Fe3+ [extracellular space] -> Fe3+ [cytosol]
   Genes: NCU02879 or NCU07564 or NCU06132

659. TRANS-RXN2T-48 (TRANS-RXN2T-48-L2R[CCO-PM-FUNGI])
   chloride [extracellular space] -> chloride [cytosol]
   Genes: NCU06624 or NCU06444 or NCU03784

660. TRANS-RXN2T-71 (TRANS-RXN2T-71-L2R[CCO-PM-FUNGI])
   nitrate [extracellular space] -> nitrate [cytosol]
   Genes: nit-10

661. TRANS-RXN2T-81 (TRANS-RXN2T-81-L2R[CCO-PM-FUNGI])
   phosphate [extracellular space] -> phosphate [cytosol]
   Genes: pho-5 or NCU08743

662. TRANS-RXN2T-86 (TRANS-RXN2T-86-L2R[CCO-PM-FUNGI])
   guanine [extracellular space] -> guanine [cytosol]
   Genes: NCU09758

663. TRANS-RXN2T-236 (TRANS-RXN2T-236-L2R[CCO-EXTRACELLULAR])
   H+ [extracellular space] -> H+ [cytosol]
   Genes: NCU00227 (can also be spontaneous)

664. TRANS-RXN2T-236 (TRANS-RXN2T-236-L2R[CCO-MIT])
   H+ [cytosol] -> H+ [mitochondrial lumen]
   Genes: NCU00227 (can also be spontaneous)

665. ACETYL-COA-HYDROLASE-RXN (ACETYL-COA-HYDROLASE-RXN-L2R[CCO-MIT]), EC 3.1.2.1
   acetyl-CoA + H2O -> acetate + CoA + H+  (mitochondrial lumen)
   Genes: acu-8

666. TRANS-RXN2T-218 (TRANS-RXN2T-218-L2R[CCO-GLYOXYSOME])
   H2O [glyoxysome] -> H2O [cytosol]
   Genes: NCU08052 (can also be spontaneous)

667. TRANS-RXN2T-218 (TRANS-RXN2T-218-R2L[CCO-GLYOXYSOME])
   H2O [cytosol] -> H2O [glyoxysome]
   Genes: NCU08052 (can also be spontaneous)

668. TRANS-RXN2T-220 (TRANS-RXN2T-220-R2L[CCO-MIT])
   CoA [cytosol] -> CoA [mitochondrial lumen]
   Genes: NCU08326

669. TRANS-RXN2T-223 (TRANS-RXN2T-223-L2R[CCO-GLYOXYSOME])
   NAD+ [glyoxysome] -> NAD+ [cytosol]
   Genes: NCU08941

670. TRANS-RXN2T-223 (TRANS-RXN2T-223-R2L[CCO-GLYOXYSOME])
   NAD+ [cytosol] -> NAD+ [glyoxysome]
   Genes: NCU08941

671. TRANS-RXN2T-225 (TRANS-RXN2T-225-L2R[CCO-GLYOXYSOME])
   ADP [glyoxysome] + ATP [cytosol] + H+ [glyoxysome] -> ADP [cytosol] + ATP [glyoxysome] + H+ [cytosol]
   Genes: aac

672. TRANS-RXN2T-231 (TRANS-RXN2T-231-L2R[CCO-MIT])
   oxygen [cytosol] -> oxygen [mitochondrial lumen]
   Genes: none (spontaneous)

673. TRANS-RXN2T-231 (TRANS-RXN2T-231-R2L[CCO-MIT])
   oxygen [mitochondrial lumen] -> oxygen [cytosol]
   Genes: none (spontaneous)

674. TRANS-RXN2T-157 (TRANS-RXN2T-157-L2R[CCO-GLYOXYSOME])
   phosphate [glyoxysome] -> phosphate [cytosol]
   Genes: NCU07465 or NCU05390

675. TRANS-RXN2T-231 (TRANS-RXN2T-231-L2R[CCO-GLYOXYSOME])
   oxygen [cytosol] -> oxygen [glyoxysome]
   Genes: none (spontaneous)

676. TRANS-RXN2T-231 (TRANS-RXN2T-231-R2L[CCO-GLYOXYSOME])
   oxygen [glyoxysome] -> oxygen [cytosol]
   Genes: none (spontaneous)

677. TRANS-RXN2T-232 (TRANS-RXN2T-232-L2R[CCO-GLYOXYSOME])
   CO2 [glyoxysome] -> CO2 [cytosol]
   Genes: none (spontaneous)

678. TRANS-RXN2T-232 (TRANS-RXN2T-232-R2L[CCO-GLYOXYSOME])
   CO2 [cytosol] -> CO2 [glyoxysome]
   Genes: none (spontaneous)

679. TRANS-RXN2T-237 (TRANS-RXN2T-237-L2R[CCO-GLYOXYSOME])
   FAD [cytosol] -> FAD [glyoxysome]

680. TRANS-RXN2T-240 (TRANS-RXN2T-240-L2R[CCO-GLYOXYSOME])
   NADH [glyoxysome] -> NADH [cytosol]

681. TRANS-RXN2T-240 (TRANS-RXN2T-240-R2L[CCO-GLYOXYSOME])
   NADH [cytosol] -> NADH [glyoxysome]

682. TRANS-RXN2T-241 (TRANS-RXN2T-241-L2R[CCO-GLYOXYSOME])
   diphosphate [glyoxysome] -> diphosphate [cytosol]

683. TRANS-RXN2T-241 (TRANS-RXN2T-241-R2L[CCO-GLYOXYSOME])
   diphosphate [cytosol] -> diphosphate [glyoxysome]

684. NADH-PEROXIDASE-RXN (NADH-PEROXIDASE-RXN-L2R[CCO-MIT]), EC 1.11.1.1
   hydrogen peroxide + NADH + H+ -> NAD+ + 2 H2O  (mitochondrial lumen)
   Genes: NCU11286

685. TRANS-RXN2T-218 (TRANS-RXN2T-218-L2R[CCO-MIT])
   H2O [mitochondrial lumen] -> H2O [cytosol]
   Genes: NCU08052 (can also be spontaneous)

686. TRANS-RXN2T-218 (TRANS-RXN2T-218-R2L[CCO-MIT])
   H2O [cytosol] -> H2O [mitochondrial lumen]
   Genes: NCU08052 (can also be spontaneous)

687. TRANS-RXN2T-244 (TRANS-RXN2T-244-L2R[CCO-EXTRACELLULAR])
   nicotinamide [extracellular space] -> nicotinamide [cytosol]

688. TRANS-RXN2T-243 (TRANS-RXN2T-243-L2R[CCO-EXTRACELLULAR])
   L-citrulline [extracellular space] -> L-citrulline [cytosol]

689. TRANS-RXN2T-243 (TRANS-RXN2T-243-L2R[CCO-MIT])
   L-citrulline [mitochondrial lumen] -> L-citrulline [cytosol]

690. TRANS-RXN2T-245 (TRANS-RXN2T-245-L2R[CCO-EXTRACELLULAR])
   nicotinate [extracellular space] -> nicotinate [cytosol]

691. TRANS-RXN2T-246 (TRANS-RXN2T-246-L2R[CCO-EXTRACELLULAR])
   L-cystathionine [extracellular space] -> L-cystathionine [cytosol]

692. TRANS-RXN2T-248 (TRANS-RXN2T-248-L2R[CCO-EXTRACELLULAR])
   anthranilate [extracellular space] -> anthranilate [cytosol]

693. TRANS-RXN2T-247 (TRANS-RXN2T-247-L2R[CCO-EXTRACELLULAR])
   indole [extracellular space] -> indole [cytosol]

694. RXN0-2382 (RXN0-2382-L2R), EC 4.2.1.-
   indole + L-serine -> L-tryptophan + H2O  (cytosol)
   Genes: trp-3

695. TRANS-RXN2T-250 (TRANS-RXN2T-250-L2R[CCO-EXTRACELLULAR])
   quinolinate [extracellular space] -> quinolinate [cytosol]

696. TRANS-RXN2T-251 (TRANS-RXN2T-251-L2R[CCO-EXTRACELLULAR])
   riboflavin [extracellular space] -> riboflavin [cytosol]

697. TRANS-RXN2T-252 (TRANS-RXN2T-252-L2R[CCO-EXTRACELLULAR])
   p-aminobenzoate [extracellular space] -> p-aminobenzoate [cytosol]

698. TRANS-RXN2T-253 (TRANS-RXN2T-253-L2R[CCO-EXTRACELLULAR])
   kynurenine [extracellular space] -> kynurenine [cytosol]

699. TRANS-RXN2T-254 (TRANS-RXN2T-254-L2R[CCO-EXTRACELLULAR])
   hypoxanthine [extracellular space] -> hypoxanthine [cytosol]

700. TRANS-RXN2T-256 (TRANS-RXN2T-256-L2R[CCO-EXTRACELLULAR])
   N-dimethylethanolamine [extracellular space] -> N-dimethylethanolamine [cytosol]

701. RXN2T-75 (RXN2T-75-L2R[CCO-EXTRACELLULAR])
   N-monomethylethanolamine [extracellular space] -> N-monomethylethanolamine [cytosol]

702. TRANS-RXN2T-257 (TRANS-RXN2T-257-L2R[CCO-EXTRACELLULAR])
   3-hydroxyanthranilate [extracellular space] -> 3-hydroxyanthranilate [cytosol]

703. TRANS-RXN2T-258 (TRANS-RXN2T-258-L2R[CCO-EXTRACELLULAR])
   3-hydroxy-L-kynurenine [extracellular space] -> 3-hydroxy-L-kynurenine [cytosol]

704. SecondaryMetaboliteComposition
   0.1 neurosporaxanthin + 2.12 ergosterol + 0.2 beta-carotene -> a secondary metabolite  (cytosol)

705. TRANS-RXN2T-242 (TRANS-RXN2T-242-L2R[CCO-GLYOXYSOME])
   FADH2 [glyoxysome] -> FADH2 [cytosol]

706. TRANS-RXN2T-242 (TRANS-RXN2T-242-R2L[CCO-GLYOXYSOME])
   FADH2 [cytosol] -> FADH2 [glyoxysome]

707. TRANS-RXN2T-220 (TRANS-RXN2T-220-L2R[CCO-GLYOXYSOME])
   CoA [glyoxysome] -> CoA [cytosol]
   Genes: NCU08326

708. TRANS-RXN2T-32 (TRANS-RXN2T-32-R2L[CCO-GLYOXYSOME])
   GTP [glyoxysome] -> GTP [cytosol]
   Genes: NCU01911

709. TRANS-RXN2T-32 (TRANS-RXN2T-32-L2R[CCO-GLYOXYSOME])
   GTP [cytosol] -> GTP [glyoxysome]
   Genes: NCU01911

710. TRANS-RXN2T-32 (TRANS-RXN2T-32-R2L[CCO-MIT])
   GTP [mitochondrial lumen] -> GTP [cytosol]
   Genes: NCU01911

711. TRANS-RXN2T-32 (TRANS-RXN2T-32-L2R[CCO-MIT])
   GTP [cytosol] -> GTP [mitochondrial lumen]
   Genes: NCU01911

712. TRANS-RXN2T-33 (TRANS-RXN2T-33-L2R[CCO-MIT])
   GDP [cytosol] -> GDP [mitochondrial lumen]
   Genes: NCU01911

713. TRANS-RXN2T-33 (TRANS-RXN2T-33-R2L[CCO-GLYOXYSOME])
   GDP [glyoxysome] -> GDP [cytosol]
   Genes: NCU01911

714. TRANS-RXN2T-33 (TRANS-RXN2T-33-L2R[CCO-GLYOXYSOME])
   GDP [cytosol] -> GDP [glyoxysome]
   Genes: NCU01911

715. TRANS-RXN0-277 (TRANS-RXN0-277-L2R[CCO-EXTRACELLULAR]), EC 1.6.1.2
   NADPH [cytosol] + NAD+ [cytosol] + H+ [extracellular space] -> NADP+ [cytosol] + NADH [cytosol] + H+ [cytosol]
   Genes: NCU01140

716. NADH-PEROXIDASE-RXN (NADH-PEROXIDASE-RXN-L2R), EC 1.11.1.1
   hydrogen peroxide + NADH + H+ -> NAD+ + 2 H2O  (cytosol)
   Genes: NCU11286

717. RXN2T-70 (RXN2T-70-R2L[CCO-MIT])
   OH- + H+ -> H2O  (mitochondrial lumen)
   Genes: none (spontaneous)

718. RXN2T-110 (RXN2T-110-R2L), EC 1.3.99.10
   NADH + 3-methylcrotonyl-CoA + H+ -> NAD+ + isovaleryl-CoA  (cytosol)
   Genes: NCU02126 or NCU06543

719. RXN2T-114 (RXN2T-114-L2R), EC 1.14.99.-
   NADH + 15-cis-phytoene + oxygen + H+ -> NAD+ + phytofluene + 2 H2O  (cytosol)
   Genes: al-1

720. RXN2T-113 (RXN2T-113-L2R), EC 1.14.99.-
   NADH + phytofluene + oxygen + H+ -> NAD+ + all-trans-zeta-carotene + 2 H2O  (cytosol)
   Genes: al-1

721. RXN2T-115 (RXN2T-115-L2R), EC 1.14.99.30
   NADH + all-trans-zeta-carotene + oxygen + H+ -> NAD+ + neurosporene + 2 H2O  (cytosol)
   Genes: al-1

722. RXN2T-117 (RXN2T-117-L2R), EC 1.14.99.30
   NADH + neurosporene + oxygen + H+ -> NAD+ + all-trans-lycopene + 2 H2O  (cytosol)
   Genes: al-1

723. RXN2T-116 (RXN2T-116-L2R), EC 1.14.99.-
   NADH + 15-cis-phytoene + oxygen -> NAD+ + 9,15,9'-tri-cis-zeta-carotene + 2 H2O + H+  (cytosol)

724. RXN2T-118 (RXN2T-118-L2R)
   NAD+ + ubiquinol-6 -> NADH + ubiquinone-6 + H+  (cytosol)

725. RXN2T-120 (RXN2T-120-L2R)
   NAD+ + ubiquinol-8 -> NADH + ubiquinone-8 + H+  (cytosol)

726. RXN2T-121 (RXN2T-121-L2R)
   NADH + 9'-cis-neurosporene + oxygen + H+ -> NAD+ + 7',9'-cis-lycopene + 2 H2O  (cytosol)

727. RXN2T-123 (RXN2T-123-L2R)
   NADH + 9,9'-di-cis-zeta-carotene + oxygen + H+ -> NAD+ + 7,9,9'-cis-neurosporene + 2 H2O  (cytosol)

728. RXN2T-122 (RXN2T-122-L2R)
   NADH + 7,9,9'-cis-neurosporene + oxygen + H+ -> NAD+ + prolycopene + 2 H2O  (cytosol)

729. RXN2T-146 (RXN2T-146-L2R), EC 3.6.1.15
   ATP + H2O -> 2'-deoxyguanosine-5'-diphosphate + phosphate + H+  (cytosol)
   Genes: NCU01612 or NCU05802 or NCU01441 or NCU03808 or NCU06318 or NCU02728 or NCU08928 or NCU01143

730. DGDPKIN-RXN (DGDPKIN-RXN-L2R), EC 2.7.4.6
   2'-deoxyguanosine-5'-diphosphate + ATP -> dGTP + ADP  (cytosol)
   Genes: ndk-1

731. DNAComposition
   0.5 dCTP + 0.5 dGTP + 0.53 dATP + 0.53 dTTP -> a 2'-deoxyribonucleotide  (cytosol)

732. RXN2T-147 (RXN2T-147-L2R), EC 3.6.1.15
   dGTP + H2O -> ADP + phosphate + H+  (cytosol)
   Genes: NCU01612 or NCU05802 or NCU01441 or NCU03808 or NCU06318 or NCU02728 or NCU08928 or NCU01143

733. RXN2T-148 (RXN2T-148-L2R), EC 3.6.1.15
   dGTP + H2O -> 2'-deoxyguanosine-5'-diphosphate + phosphate + H+  (cytosol)
   Genes: NCU01612 or NCU05802 or NCU01441 or NCU03808 or NCU06318 or NCU02728 or NCU08928 or NCU01143

734. RXN2T-100 (RXN2T-100-L2R), EC 1.17.4.-
   2'-deoxyguanosine-5'-diphosphate + an oxidized glutaredoxin + H2O -> GDP + a reduced glutaredoxin  (cytosol)

735. RXN2T-159 (RXN2T-159-L2R), EC 3.6.1.6
   2'-deoxyguanosine-5'-diphosphate + H2O -> adenosine 2'-monophosphate + phosphate + H+  (cytosol)
   Genes: NCU08027

736. RXN2T-153 (RXN2T-153-R2L), EC 3.6.1.6
   adenosine 2'-monophosphate + phosphate + H+ -> ADP + H2O  (cytosol)
   Genes: NCU08027

737. RXN2T-159 (RXN2T-159-R2L), EC 3.6.1.6
   adenosine 2'-monophosphate + phosphate + H+ -> 2'-deoxyguanosine-5'-diphosphate + H2O  (cytosol)
   Genes: NCU08027

738. TRANS-RXN2T-299 (TRANS-RXN2T-299-L2R[CCO-GLYOXYSOME])
   2'-deoxyguanosine-5'-diphosphate [cytosol] -> 2'-deoxyguanosine-5'-diphosphate [glyoxysome]
   Genes: NCU07578

739. TRANS-RXN2T-299 (TRANS-RXN2T-299-R2L[CCO-GLYOXYSOME])
   2'-deoxyguanosine-5'-diphosphate [glyoxysome] -> 2'-deoxyguanosine-5'-diphosphate [cytosol]
   Genes: NCU07578

740. TRANS-RXN2T-299 (TRANS-RXN2T-299-L2R[CCO-MIT])
   2'-deoxyguanosine-5'-diphosphate [cytosol] -> 2'-deoxyguanosine-5'-diphosphate [mitochondrial lumen]
   Genes: rgf3 or rgf1 or NCU07578 or NCU00316 or cdc24

741. TRANS-RXN2T-299 (TRANS-RXN2T-299-R2L[CCO-MIT])
   2'-deoxyguanosine-5'-diphosphate [mitochondrial lumen] -> 2'-deoxyguanosine-5'-diphosphate [cytosol]
   Genes: rgf3 or rgf1 or NCU07578 or NCU00316 or cdc24

742. TRANS-RXN2T-305 (TRANS-RXN2T-305-L2R[CCO-GLYOXYSOME])
   adenosine 2'-monophosphate [cytosol] -> adenosine 2'-monophosphate [glyoxysome]
   Genes: NCU07578

743. TRANS-RXN2T-305 (TRANS-RXN2T-305-R2L[CCO-GLYOXYSOME])
   adenosine 2'-monophosphate [glyoxysome] -> adenosine 2'-monophosphate [cytosol]
   Genes: NCU07578

744. TRANS-RXN2T-305 (TRANS-RXN2T-305-L2R[CCO-MIT])
   adenosine 2'-monophosphate [cytosol] -> adenosine 2'-monophosphate [mitochondrial lumen]
   Genes: rgf3 or rgf1 or NCU07578 or NCU00316 or cdc24

745. TRANS-RXN2T-305 (TRANS-RXN2T-305-R2L[CCO-MIT])
   adenosine 2'-monophosphate [mitochondrial lumen] -> adenosine 2'-monophosphate [cytosol]
   Genes: rgf3 or rgf1 or NCU07578 or NCU00316 or cdc24

746. TRANS-RXN2T-291 (TRANS-RXN2T-291-L2R[CCO-GLYOXYSOME])
   dGTP [cytosol] -> dGTP [glyoxysome]
   Genes: NCU07578

747. TRANS-RXN2T-291 (TRANS-RXN2T-291-R2L[CCO-GLYOXYSOME])
   dGTP [glyoxysome] -> dGTP [cytosol]
   Genes: NCU07578

748. TRANS-RXN2T-291 (TRANS-RXN2T-291-L2R[CCO-MIT])
   dGTP [cytosol] -> dGTP [mitochondrial lumen]
   Genes: rgf3 or rgf1 or NCU07578 or NCU00316 or cdc24

749. TRANS-RXN2T-291 (TRANS-RXN2T-291-R2L[CCO-MIT])
   dGTP [mitochondrial lumen] -> dGTP [cytosol]
   Genes: rgf3 or rgf1 or NCU07578 or NCU00316 or cdc24

750. RXN2T-151 (RXN2T-151-L2R), EC 3.6.1.6
   GDP + H2O -> guanosine 2'-monophosphate + phosphate + H+  (cytosol)
   Genes: NCU08027

751. RXN2T-151 (RXN2T-151-R2L), EC 3.6.1.6
   guanosine 2'-monophosphate + phosphate + H+ -> GDP + H2O  (cytosol)
   Genes: NCU08027

752. TRANS-RXN2T-306 (TRANS-RXN2T-306-L2R[CCO-GLYOXYSOME])
   guanosine 2'-monophosphate [cytosol] -> guanosine 2'-monophosphate [glyoxysome]
   Genes: NCU07578

753. TRANS-RXN2T-306 (TRANS-RXN2T-306-R2L[CCO-GLYOXYSOME])
   guanosine 2'-monophosphate [glyoxysome] -> guanosine 2'-monophosphate [cytosol]
   Genes: NCU07578

754. TRANS-RXN2T-306 (TRANS-RXN2T-306-L2R[CCO-MIT])
   guanosine 2'-monophosphate [cytosol] -> guanosine 2'-monophosphate [mitochondrial lumen]
   Genes: rgf3 or rgf1 or NCU07578 or NCU00316 or cdc24

755. TRANS-RXN2T-306 (TRANS-RXN2T-306-R2L[CCO-MIT])
   guanosine 2'-monophosphate [mitochondrial lumen] -> guanosine 2'-monophosphate [cytosol]
   Genes: rgf3 or rgf1 or NCU07578 or NCU00316 or cdc24

756. RXN2T-152 (RXN2T-152-L2R), EC 3.6.1.6
   ADP + H2O -> AMP + phosphate + H+  (cytosol)
   Genes: NCU08027

757. RXN2T-153 (RXN2T-153-L2R), EC 3.6.1.6
   ADP + H2O -> adenosine 2'-monophosphate + phosphate + H+  (cytosol)
   Genes: NCU08027

758. RXN2T-154 (RXN2T-154-L2R), EC 3.6.1.6
   UDP + H2O -> uridine-5'-phosphate + phosphate + H+  (cytosol)
   Genes: NCU08027

759. RXN2T-154 (RXN2T-154-R2L), EC 3.6.1.6
   uridine-5'-phosphate + phosphate + H+ -> UDP + H2O  (cytosol)
   Genes: NCU08027

760. TRANS-RXN2T-281 (TRANS-RXN2T-281-L2R[CCO-GLYOXYSOME])
   uridine-5'-phosphate [cytosol] -> uridine-5'-phosphate [glyoxysome]
   Genes: NCU07578

761. TRANS-RXN2T-281 (TRANS-RXN2T-281-R2L[CCO-GLYOXYSOME])
   uridine-5'-phosphate [glyoxysome] -> uridine-5'-phosphate [cytosol]
   Genes: NCU07578

762. TRANS-RXN2T-281 (TRANS-RXN2T-281-L2R[CCO-MIT])
   uridine-5'-phosphate [cytosol] -> uridine-5'-phosphate [mitochondrial lumen]
   Genes: rgf3 or rgf1 or NCU07578 or NCU00316 or cdc24

763. TRANS-RXN2T-281 (TRANS-RXN2T-281-R2L[CCO-MIT])
   uridine-5'-phosphate [mitochondrial lumen] -> uridine-5'-phosphate [cytosol]
   Genes: rgf3 or rgf1 or NCU07578 or NCU00316 or cdc24

764. RXN2T-155 (RXN2T-155-L2R), EC 3.6.1.6
   UDP + H2O -> uridine 2'-monophosphate + phosphate + H+  (cytosol)
   Genes: NCU08027

765. RXN2T-155 (RXN2T-155-R2L), EC 3.6.1.6
   uridine 2'-monophosphate + phosphate + H+ -> UDP + H2O  (cytosol)
   Genes: NCU08027

766. TRANS-RXN2T-303 (TRANS-RXN2T-303-L2R[CCO-GLYOXYSOME])
   uridine 2'-monophosphate [cytosol] -> uridine 2'-monophosphate [glyoxysome]
   Genes: NCU07578

767. TRANS-RXN2T-303 (TRANS-RXN2T-303-R2L[CCO-GLYOXYSOME])
   uridine 2'-monophosphate [glyoxysome] -> uridine 2'-monophosphate [cytosol]
   Genes: NCU07578

768. TRANS-RXN2T-303 (TRANS-RXN2T-303-L2R[CCO-MIT])
   uridine 2'-monophosphate [cytosol] -> uridine 2'-monophosphate [mitochondrial lumen]
   Genes: rgf3 or rgf1 or NCU07578 or NCU00316 or cdc24

769. TRANS-RXN2T-303 (TRANS-RXN2T-303-R2L[CCO-MIT])
   uridine 2'-monophosphate [mitochondrial lumen] -> uridine 2'-monophosphate [cytosol]
   Genes: rgf3 or rgf1 or NCU07578 or NCU00316 or cdc24

770. RXN2T-156 (RXN2T-156-R2L), EC 3.6.1.6
   CMP + phosphate + H+ -> CDP + H2O  (cytosol)
   Genes: NCU08027

771. RXN2T-156 (RXN2T-156-L2R), EC 3.6.1.6
   CDP + H2O -> CMP + phosphate + H+  (cytosol)
   Genes: NCU08027

772. RXN2T-157 (RXN2T-157-L2R), EC 3.6.1.6
   CDP + H2O -> cytidine 2'-monophosphate + phosphate + H+  (cytosol)
   Genes: NCU08027

773. RXN2T-157 (RXN2T-157-R2L), EC 3.6.1.6
   cytidine 2'-monophosphate + phosphate + H+ -> CDP + H2O  (cytosol)
   Genes: NCU08027

774. TRANS-RXN2T-288 (TRANS-RXN2T-288-L2R[CCO-GLYOXYSOME])
   CDP [cytosol] -> CDP [glyoxysome]
   Genes: NCU07578

775. TRANS-RXN2T-288 (TRANS-RXN2T-288-R2L[CCO-GLYOXYSOME])
   CDP [glyoxysome] -> CDP [cytosol]
   Genes: NCU07578

776. TRANS-RXN2T-288 (TRANS-RXN2T-288-L2R[CCO-MIT])
   CDP [cytosol] -> CDP [mitochondrial lumen]
   Genes: rgf3 or rgf1 or NCU07578 or NCU00316 or cdc24

777. TRANS-RXN2T-288 (TRANS-RXN2T-288-R2L[CCO-MIT])
   CDP [mitochondrial lumen] -> CDP [cytosol]
   Genes: rgf3 or rgf1 or NCU07578 or NCU00316 or cdc24

778. TRANS-RXN2T-304 (TRANS-RXN2T-304-L2R[CCO-GLYOXYSOME])
   cytidine 2'-monophosphate [cytosol] -> cytidine 2'-monophosphate [glyoxysome]
   Genes: NCU07578

779. TRANS-RXN2T-304 (TRANS-RXN2T-304-R2L[CCO-GLYOXYSOME])
   cytidine 2'-monophosphate [glyoxysome] -> cytidine 2'-monophosphate [cytosol]
   Genes: NCU07578

780. TRANS-RXN2T-304 (TRANS-RXN2T-304-L2R[CCO-MIT])
   cytidine 2'-monophosphate [cytosol] -> cytidine 2'-monophosphate [mitochondrial lumen]
   Genes: rgf3 or rgf1 or NCU07578 or NCU00316 or cdc24

781. TRANS-RXN2T-304 (TRANS-RXN2T-304-R2L[CCO-MIT])
   cytidine 2'-monophosphate [mitochondrial lumen] -> cytidine 2'-monophosphate [cytosol]
   Genes: rgf3 or rgf1 or NCU07578 or NCU00316 or cdc24

782. RXN2T-275 (RXN2T-275-L2R), EC 2.5.1.21
   NADPH + presqualene diphosphate + H+ -> diphosphate + NADP+ + squalene  (cytosol)
   Genes: NCU06054

783. RXN2T-112 (RXN2T-112-L2R), EC 1.14.99.7
   NADH + squalene + oxygen + H+ -> NAD+ + (S)-2,3-epoxysqualene + H2O  (cytosol)
   Genes: NCU08280

784. RXN2T-276 (RXN2T-276-L2R), EC 2.5.1.21
   NADH + presqualene diphosphate + H+ -> diphosphate + NAD+ + squalene  (cytosol)
   Genes: NCU06054

785. RXN2T-446 (RXN2T-446-L2R), EC 1.6.3.1
   NADPH + oxygen + H+ -> hydrogen peroxide + NADP+  (cytosol)
   Genes: nox-1

786. RXN2T-447 (RXN2T-447-L2R), EC 1.6.3.1
   NADH + oxygen + H+ -> hydrogen peroxide + NAD+  (cytosol)
   Genes: nox-1

787. RXN2T-458 (RXN2T-458-L2R), EC 1.2.1.3
   NADP+ + 3-aminopropanal + H2O -> NADPH + beta-alanine + 2 H+  (cytosol)
   Genes: NCU00378 or NCU03415 or NCU07053

788. RXN2T-459 (RXN2T-459-L2R), EC 1.2.1.3
   NAD+ + 3-aminopropanal + H2O -> NADH + beta-alanine + 2 H+  (cytosol)
   Genes: NCU00378 or NCU03415 or NCU07053

789. RXN2T-460 (RXN2T-460-L2R), EC 1.2.1.3
   NAD+ + palmitaldehyde + H2O -> NADH + palmitate + 2 H+  (cytosol)
   Genes: NCU00378 or NCU03415 or NCU07053

790. RXN2T-462 (RXN2T-462-L2R), EC 1.2.1.3
   NAD+ + isobutanal + H2O -> NADH + 2-butanoate + 2 H+  (cytosol)
   Genes: NCU00378 or NCU03415 or NCU07053

791. RXN2T-463 (RXN2T-463-L2R), EC 1.2.1.4
   isobutanal + NADP+ + H2O -> 2-butanoate + NADPH + 2 H+  (cytosol)
   Genes: NCU07442

792. RXN2T-475 (RXN2T-475-L2R), EC 1.14.13.72
   NADPH + 4,4-dimethylzymosterol + oxygen + H+ -> NADP+ + 4alpha-hydroxymethyl-4beta-methyl-5alpha-cholesta-8,24-dien-3beta-ol + H2O  (cytosol)
   Genes: NCU06402

793. RXN2T-473 (RXN2T-473-L2R), EC 1.14.13.72
   NADPH + 4alpha-hydroxymethyl-4beta-methyl-5alpha-cholesta-8,24-dien-3beta-ol + oxygen + H+ -> NADP+ + 4alpha-formyl-4beta-methyl-5alpha-cholesta-8,24-dien-3beta-ol + 2 H2O  (cytosol)
   Genes: NCU06402

794. RXN2T-471 (RXN2T-471-L2R), EC 1.14.13.72
   NADPH + 4alpha-formyl-4beta-methyl-5alpha-cholesta-8,24-dien-3beta-ol + oxygen -> NADP+ + 4alpha-carboxy-4beta-methyl-5alpha-cholesta-8,24-dien-3beta-ol + H2O  (cytosol)
   Genes: NCU06402

795. RXN2T-483 (RXN2T-483-L2R), EC 1.1.1.170
   NADP+ + 4alpha-carboxy-4beta-methyl-5alpha-cholesta-8,24-dien-3beta-ol -> CO2 + NADPH + 3-keto-4-methylzymosterol  (cytosol)
   Genes: NCU02693

796. RXN66-314 (RXN66-314-L2R), EC 1.1.1.270
   3-keto-4-methylzymosterol + NADPH + H+ -> 4-alpha-methylzymosterol + NADP+  (cytosol)
   Genes: NCU11933.5 or NCU11963.5 or NCU05991

797. RXN2T-469 (RXN2T-469-L2R), EC 1.14.13.72
   NADPH + 4-alpha-methylzymosterol + oxygen + H+ -> NADP+ + 4alpha-hydroxymethyl-5alpha-cholesta-8,24-dien-3beta-ol + H2O  (cytosol)
   Genes: NCU06402

798. RXN2T-467 (RXN2T-467-L2R), EC 1.14.13.72
   NADPH + 4alpha-hydroxymethyl-5alpha-cholesta-8,24-dien-3beta-ol + oxygen + H+ -> NADP+ + 4alpha-formyl-5alpha-cholesta-8,24-dien-3beta-ol + 2 H2O  (cytosol)
   Genes: NCU06402

799. RXN2T-465 (RXN2T-465-L2R), EC 1.14.13.72
   NADPH + 4alpha-formyl-5alpha-cholesta-8,24-dien-3beta-ol + oxygen -> NADP+ + 4alpha-carboxy-5alpha-cholesta-8,24-dien-3beta-ol + H2O  (cytosol)
   Genes: NCU06402

800. RXN2T-481 (RXN2T-481-L2R), EC 1.1.1.170
   NADP+ + 4alpha-carboxy-5alpha-cholesta-8,24-dien-3beta-ol -> CO2 + NADPH + 5alpha-cholesta-8,24-dien-3-one  (cytosol)
   Genes: NCU02693

801. RXN2T-482 (RXN2T-482-L2R), EC 1.1.1.170
   NAD+ + 4alpha-carboxy-5alpha-cholesta-8,24-dien-3beta-ol -> CO2 + NADH + 5alpha-cholesta-8,24-dien-3-one  (cytosol)
   Genes: NCU02693

802. RXN2T-466 (RXN2T-466-L2R), EC 1.14.13.72
   NADH + 4alpha-formyl-5alpha-cholesta-8,24-dien-3beta-ol + oxygen -> NAD+ + 4alpha-carboxy-5alpha-cholesta-8,24-dien-3beta-ol + H2O  (cytosol)
   Genes: NCU06402

803. RXN2T-468 (RXN2T-468-L2R), EC 1.14.13.72
   NADH + 4alpha-hydroxymethyl-5alpha-cholesta-8,24-dien-3beta-ol + oxygen + H+ -> NAD+ + 4alpha-formyl-5alpha-cholesta-8,24-dien-3beta-ol + 2 H2O  (cytosol)
   Genes: NCU06402

804. RXN2T-470 (RXN2T-470-L2R), EC 1.14.13.72
   NADH + 4-alpha-methylzymosterol + oxygen + H+ -> NAD+ + 4alpha-hydroxymethyl-5alpha-cholesta-8,24-dien-3beta-ol + H2O  (cytosol)
   Genes: NCU06402

805. RXN2T-484 (RXN2T-484-L2R), EC 1.1.1.170
   NAD+ + 4alpha-carboxy-4beta-methyl-5alpha-cholesta-8,24-dien-3beta-ol -> CO2 + NADH + 3-keto-4-methylzymosterol  (cytosol)
   Genes: NCU02693

806. RXN2T-472 (RXN2T-472-L2R), EC 1.14.13.72
   NADH + 4alpha-formyl-4beta-methyl-5alpha-cholesta-8,24-dien-3beta-ol + oxygen -> NAD+ + 4alpha-carboxy-4beta-methyl-5alpha-cholesta-8,24-dien-3beta-ol + H2O  (cytosol)
   Genes: NCU06402

807. RXN2T-474 (RXN2T-474-L2R), EC 1.14.13.72
   NADH + 4alpha-hydroxymethyl-4beta-methyl-5alpha-cholesta-8,24-dien-3beta-ol + oxygen + H+ -> NAD+ + 4alpha-formyl-4beta-methyl-5alpha-cholesta-8,24-dien-3beta-ol + 2 H2O  (cytosol)
   Genes: NCU06402

808. RXN2T-476 (RXN2T-476-L2R), EC 1.14.13.72
   NADH + 4,4-dimethylzymosterol + oxygen + H+ -> NAD+ + 4alpha-hydroxymethyl-4beta-methyl-5alpha-cholesta-8,24-dien-3beta-ol + H2O  (cytosol)
   Genes: NCU06402

809. RXN2T-485 (RXN2T-485-L2R), EC 1.1.1.284
   NADP+ + S-hydroxymethylglutathione -> NADPH + S-formylglutathione + H+  (cytosol)
   Genes: NCU06652

810. RXN2T-486 (RXN2T-486-L2R), EC 1.1.1.284
   NAD+ + S-hydroxymethylglutathione -> NADH + S-formylglutathione + H+  (cytosol)
   Genes: NCU06652

811. RXN2T-487 (RXN2T-487-R2L), EC 1.1.1.302
   NADPH + 2,5-diamino-6-(5-phospho-D-ribosylamino)pyrimidin-4(3H)-one + H+ -> NADP+ + 2,5-diamino-6-(5-phospho-D-ribitylamino)pyrimidin-4(3H)-one  (cytosol)
   Genes: NCU08313

812. RXN2T-488 (RXN2T-488-R2L), EC 1.1.1.302
   NADH + 2,5-diamino-6-(5-phospho-D-ribosylamino)pyrimidin-4(3H)-one + H+ -> NAD+ + 2,5-diamino-6-(5-phospho-D-ribitylamino)pyrimidin-4(3H)-one  (cytosol)
   Genes: NCU08313

813. RXN2T-489 (RXN2T-489-R2L), EC 1.1.1.3
   NADPH + L-aspartate-semialdehyde + H+ -> NADP+ + L-homoserine  (cytosol)
   Genes: NCU03935

814. HOMOSERDEAM-RXN (HOMOSERDEAM-RXN-L2R), EC 4.4.1.1
   L-homoserine -> ammonia + 2-oxobutanoate + H+  (cytosol)
   Genes: cys-16

815. RXN2T-490 (RXN2T-490-R2L), EC 1.1.1.3
   NADH + L-aspartate-semialdehyde + H+ -> NAD+ + L-homoserine  (cytosol)
   Genes: NCU03935

816. RXN2T-498 (RXN2T-498-L2R[CCO-MIT]), EC 1.3.5.2
   ubiquinone-9 + (S)-dihydroorotate -> orotate + ubiquinol-9  (cytosol)
   Genes: NCU06532

817. RXN2T-499 (RXN2T-499-L2R[CCO-MIT]), EC 1.3.5.2
   ubiquinone-8 + (S)-dihydroorotate -> orotate + ubiquinol-8  (cytosol)
   Genes: NCU06532

818. RXN2T-500 (RXN2T-500-L2R[CCO-MIT]), EC 1.3.5.2
   ubiquinone-6 + (S)-dihydroorotate -> orotate + ubiquinol-6  (cytosol)
   Genes: NCU06532

819. RXN2T-503 (RXN2T-503-L2R)
   ubiquinone-9 + FADH2 -> ubiquinol-9 + FAD + H+  (cytosol)

820. RXN2T-504 (RXN2T-504-L2R)
   ubiquinone-8 + FADH2 -> ubiquinol-8 + FAD + H+  (cytosol)

821. RXN2T-505 (RXN2T-505-L2R)
   ubiquinone-6 + FADH2 -> ubiquinol-6 + FAD + H+  (cytosol)

822. TRANS-RXN2T-269 (TRANS-RXN2T-269-L2R[CCO-PM-FUNGI])
   D-methionine [extracellular space] -> D-methionine [cytosol]
   Genes: nap-1

823. TRANS-RXN2T-269 (TRANS-RXN2T-269-L2R[CCO-MIT])
   D-methionine [cytosol] -> D-methionine [mitochondrial lumen]
   Genes: nap-1

824. RXN2T-454 (RXN2T-454-L2R[CCO-MIT]), EC 1.4.3.3
   D-methionine + H2O + oxygen -> 2-oxo-4-methylthiobutanoate + hydrogen peroxide + ammonia + H+  (mitochondrial lumen)
   Genes: NCU06558

825. TRANS-RXN2T-270 (TRANS-RXN2T-270-L2R[CCO-PM-FUNGI])
   L-ornithine [extracellular space] + H+ [cytosol] -> L-ornithine [cytosol] + H+ [extracellular space]
   Genes: nap-1

826. TRANS-RXN2T-193 (TRANS-RXN2T-193-R2L[CCO-MIT])
   L-ornithine [cytosol] + H+ [mitochondrial lumen] -> L-ornithine [mitochondrial lumen] + H+ [cytosol]
   Genes: NCU06231 or arg-13

827. TRANS-RXN2T-193 (TRANS-RXN2T-193-L2R[CCO-MIT])
   L-ornithine [mitochondrial lumen] + H+ [cytosol] -> L-ornithine [cytosol] + H+ [mitochondrial lumen]
   Genes: NCU06231 or arg-13

828. TRANS-RXN2T-270 (TRANS-RXN2T-270-L2R[CCO-VAC-MEM])
   L-ornithine [cytosol] + H+ [vacuolar lumen] -> L-ornithine [vacuolar lumen] + H+ [cytosol]
   Genes: NCU06231

829. TRANS-RXN2T-270 (TRANS-RXN2T-270-R2L[CCO-VAC-MEM])
   L-ornithine [vacuolar lumen] + H+ [cytosol] -> L-ornithine [cytosol] + H+ [vacuolar lumen]
   Genes: NCU06231

830. TRANS-RXN2T-271 (TRANS-RXN2T-271-L2R[CCO-PM-FUNGI])
   L-homoserine [extracellular space] -> L-homoserine [cytosol]
   Genes: nap-1

831. TRANS-RXN2T-272 (TRANS-RXN2T-272-L2R[CCO-PM-FUNGI])
   L-homocysteine [extracellular space] -> L-homocysteine [cytosol]
   Genes: nap-1

832. TRANS-RXN2T-280 (TRANS-RXN2T-280-L2R[CCO-GLYOXYSOME])
   ATP [cytosol] -> ATP [glyoxysome]
   Genes: NCU07578

833. TRANS-RXN2T-280 (TRANS-RXN2T-280-L2R[CCO-MIT])
   ATP [cytosol] -> ATP [mitochondrial lumen]
   Genes: rgf3 or rgf1 or NCU07578 or NCU00316 or cdc24

834. TRANS-RXN2T-280 (TRANS-RXN2T-280-R2L[CCO-GLYOXYSOME])
   ATP [glyoxysome] -> ATP [cytosol]
   Genes: NCU07578

835. TRANS-RXN2T-284 (TRANS-RXN2T-284-L2R[CCO-GLYOXYSOME])
   CMP [cytosol] -> CMP [glyoxysome]
   Genes: NCU07578

836. TRANS-RXN2T-284 (TRANS-RXN2T-284-L2R[CCO-MIT])
   CMP [cytosol] -> CMP [mitochondrial lumen]
   Genes: rgf3 or rgf1 or NCU07578 or NCU00316 or cdc24

837. TRANS-RXN2T-284 (TRANS-RXN2T-284-R2L[CCO-GLYOXYSOME])
   CMP [glyoxysome] -> CMP [cytosol]
   Genes: NCU07578

838. TRANS-RXN2T-284 (TRANS-RXN2T-284-R2L[CCO-MIT])
   CMP [mitochondrial lumen] -> CMP [cytosol]
   Genes: rgf3 or rgf1 or NCU07578 or NCU00316 or cdc24

839. TRANS-RXN2T-285 (TRANS-RXN2T-285-L2R[CCO-GLYOXYSOME])
   AMP [cytosol] -> AMP [glyoxysome]
   Genes: NCU07578

840. TRANS-RXN2T-285 (TRANS-RXN2T-285-L2R[CCO-MIT])
   AMP [cytosol] -> AMP [mitochondrial lumen]
   Genes: rgf3 or rgf1 or NCU07578 or NCU00316 or cdc24

841. TRANS-RXN2T-285 (TRANS-RXN2T-285-R2L[CCO-GLYOXYSOME])
   AMP [glyoxysome] -> AMP [cytosol]
   Genes: NCU07578

842. TRANS-RXN2T-285 (TRANS-RXN2T-285-R2L[CCO-MIT])
   AMP [mitochondrial lumen] -> AMP [cytosol]
   Genes: rgf3 or rgf1 or NCU07578 or NCU00316 or cdc24

843. TRANS-RXN2T-286 (TRANS-RXN2T-286-L2R[CCO-GLYOXYSOME])
   ADP [cytosol] -> ADP [glyoxysome]
   Genes: NCU07578

844. TRANS-RXN2T-286 (TRANS-RXN2T-286-R2L[CCO-GLYOXYSOME])
   ADP [glyoxysome] -> ADP [cytosol]
   Genes: NCU07578

845. TRANS-RXN2T-287 (TRANS-RXN2T-287-L2R[CCO-GLYOXYSOME])
   UDP [cytosol] -> UDP [glyoxysome]
   Genes: NCU07578

846. TRANS-RXN2T-287 (TRANS-RXN2T-287-L2R[CCO-MIT])
   UDP [cytosol] -> UDP [mitochondrial lumen]
   Genes: rgf3 or rgf1 or NCU07578 or NCU00316 or cdc24

847. TRANS-RXN2T-287 (TRANS-RXN2T-287-R2L[CCO-GLYOXYSOME])
   UDP [glyoxysome] -> UDP [cytosol]
   Genes: NCU07578

848. TRANS-RXN2T-287 (TRANS-RXN2T-287-R2L[CCO-MIT])
   UDP [mitochondrial lumen] -> UDP [cytosol]
   Genes: rgf3 or rgf1 or NCU07578 or NCU00316 or cdc24

849. TRANS-RXN2T-331 (TRANS-RXN2T-331-L2R[CCO-GLYOXYSOME])
   phosphate [cytosol] -> phosphate [glyoxysome]
   Genes: NCU01480

850. TRANS-RXN2T-332 (TRANS-RXN2T-332-L2R[CCO-PM-FUNGI])
   sulfite [extracellular space] -> sulfite [cytosol]
   Genes: NCU01480

851. TRANS-RXN2T-333 (TRANS-RXN2T-333-L2R[CCO-PM-FUNGI])
   thiosulfate [extracellular space] -> thiosulfate [cytosol]
   Genes: NCU01480

852. TRANS-RXN2T-334 (TRANS-RXN2T-334-L2R[CCO-PM-FUNGI])
   OH- [extracellular space] -> OH- [cytosol]
   Genes: NCU01480

853. RXN2T-70 (RXN2T-70-R2L)
   OH- + H+ -> H2O  (cytosol)
   Genes: none (spontaneous)

854. TRANS-RXN2T-336 (TRANS-RXN2T-336-L2R[CCO-PM-FUNGI])
   L-tryptophan [extracellular space] + H+ [extracellular space] -> L-tryptophan [cytosol] + H+ [cytosol]
   Genes: mtr or NCU05830 or NCU05776 or NCU05198

855. TRANS-RXN2T-338 (TRANS-RXN2T-338-L2R[CCO-PM-FUNGI])
   L-serine [extracellular space] + H+ [extracellular space] -> L-serine [cytosol] + H+ [cytosol]
   Genes: mtr or NCU05830 or NCU05776 or NCU05198

856. TRANS-RXN2T-339 (TRANS-RXN2T-339-L2R[CCO-PM-FUNGI])
   L-phenylalanine [extracellular space] + H+ [extracellular space] -> L-phenylalanine [cytosol] + H+ [cytosol]
   Genes: mtr or NCU05830 or NCU05776 or NCU05198

857. TRANS-RXN2T-340 (TRANS-RXN2T-340-L2R[CCO-PM-FUNGI])
   L-lysine [extracellular space] + H+ [extracellular space] -> L-lysine [cytosol] + H+ [cytosol]
   Genes: mtr or NCU05830 or NCU05776 or NCU05198

858. TRANS-RXN2T-139 (TRANS-RXN2T-139-LYS/PROTON//LYS/PROTON.23.-L2R[CCO-VAC-MEM])
   L-lysine [cytosol] + H+ [vacuolar lumen] -> L-lysine [vacuolar lumen] + H+ [cytosol]
   Genes: NCU06231

859. TRANS-RXN2T-343 (TRANS-RXN2T-343-L2R[CCO-PM-FUNGI])
   L-cysteine [extracellular space] + H+ [extracellular space] -> L-cysteine [cytosol] + H+ [cytosol]
   Genes: mtr or NCU05830 or NCU05776 or NCU05198

860. TRANS-RXN2T-344 (TRANS-RXN2T-344-L2R[CCO-PM-FUNGI])
   1-18:0-2-20:4-phosphatidate [extracellular space] + H+ [extracellular space] -> 1-18:0-2-20:4-phosphatidate [cytosol] + H+ [cytosol]
   Genes: NCU04809

861. TRANS-RXN2T-345 (TRANS-RXN2T-345-L2R[CCO-PM-FUNGI])
   1-arachadoylglycerol 3-phosphate [extracellular space] + H+ [extracellular space] -> 1-arachadoylglycerol 3-phosphate [cytosol] + H+ [cytosol]
   Genes: NCU04809

862. TRANS-RXN2T-92 (TRANS-RXN2T-92-MANNITOL//MANNITOL.19.-L2R[CCO-PM-FUNGI])
   D-mannitol [extracellular space] -> D-mannitol [cytosol]

863. MANNITOL-2-DEHYDROGENASE-NADP+-RXN (MANNITOL-2-DEHYDROGENASE-NADP+-RXN-L2R), EC 1.1.1.138
   NADP+ + D-mannitol -> D-fructose + NADPH  (cytosol)
   Genes: NCU02097 or NCU09041

864. RXN2T-517 (RXN2T-517-L2R[CCO-EXTRACELLULAR]), EC 3.2.1.21
   melezitose + 2 H2O -> 2 beta-D-glucose + beta-D-fructofuranose  (extracellular space)
   Genes: gh3-5

865. RXN2T-67 (RXN2T-67-L2R[CCO-PM-FUNGI])
   beta-D-fructofuranose [extracellular space] -> beta-D-fructofuranose [cytosol]

866. TRANS-RXN2T-18 (TRANS-RXN2T-18-BETA-D-FRUCTOSE/PROTON//BETA-D-FRUCTOSE/PROTON.47.-L2R[CCO-PM-FUNGI])
   beta-D-fructofuranose [extracellular space] + H+ [extracellular space] -> beta-D-fructofuranose [cytosol] + H+ [cytosol]

867. ALDOSE-1-EPIMERASE-RXN (ALDOSE-1-EPIMERASE-RXN-R2L[CCO-EXTRACELLULAR]), EC 5.1.3.3
   beta-D-glucose -> alpha-D-glucose  (extracellular space)
   Genes: (NCU02786 and NCU02786) or (NCU08398 and NCU08398) or (NCU09705 and NCU09705) or (NCU08516 and NCU08516)

868. ALDOSE-1-EPIMERASE-RXN (ALDOSE-1-EPIMERASE-RXN-L2R[CCO-EXTRACELLULAR]), EC 5.1.3.3
   alpha-D-glucose -> beta-D-glucose  (extracellular space)
   Genes: (NCU02786 and NCU02786) or (NCU08398 and NCU08398) or (NCU09705 and NCU09705) or (NCU08516 and NCU08516)

869. TRANS-RXN2T-18 (TRANS-RXN2T-18-ALPHA-GLUCOSE/PROTON//ALPHA-GLUCOSE/PROTON.43.-L2R[CCO-PM-FUNGI])
   alpha-D-glucose [extracellular space] + H+ [extracellular space] -> alpha-D-glucose [cytosol] + H+ [cytosol]

870. RXN2T-518 (RXN2T-518-L2R[CCO-EXTRACELLULAR]), EC 3.2.1.20
   maltose + H2O -> 2 alpha-D-glucose  (extracellular space)
   Genes: gla-2

871. TRANS-RXN2T-18 (TRANS-RXN2T-18-L-XYLULOSE/PROTON//L-XYLULOSE/PROTON.37.-L2R[CCO-PM-FUNGI])
   L-xylulose [extracellular space] + H+ [extracellular space] -> L-xylulose [cytosol] + H+ [cytosol]